Galactose metabolism - Sphingopyxis sp. EG6
KEGG pathway speg00052
Organism: Sphingopyxis sp. EG6 (Prokaryotes > Bacteria > Alphaproteobacteria > Sphingopyxis)
The steps and any description are KEGG's general ones. This genome's genes are matched to them by orthology.
Only part of this genome's gene assignments is listed here.
Class: Metabolism > Carbohydrate metabolism

## Reactions
- UDP-alpha-D-galactose <=> UDP-glucose. UDP-glucose <=> UDP-alpha-D-galactose (R00291, EC 5.1.3.2). Catalysed by UDP-glucose 4-epimerase: galE (SPYCW_1631).
- alpha-D-Glucose <=> alpha-D-Glucose 6-phosphate. ATP + alpha-D-Glucose <=> ADP + alpha-D-Glucose 6-phosphate (R01786, EC 2.7.1.2). Catalysed by glucokinase: SPYCW_0264.
- D-Glucose 1-phosphate <=> UDP-glucose. UTP + D-Glucose 1-phosphate <=> Diphosphate + UDP-glucose (R00289, EC 2.7.7.9). Catalysed by UTP--glucose-1-phosphate uridylyltransferase: SPYCW_0445.
